Cardiolipin Biosynthesis CL(a-13:0/i-15:0/a-25:0/i-12:0) (SMP0046318, PW047224)

Organism: Homo sapiens
Category: Disease

Summary:
Cardiolipin (CL) is an important component of the inner mitochondrial membrane where it constitutes about 20% of the total lipid composition. It is essential for the optimal function of numerous enzymes that are involved in mitochondrial energy metabolism. (Wikipedia) Cardiolipin biosynthesis occurs mainly in the mitochondria, but there also exists an alternative synthesis route for CDP-diacylglycerol that takes place in the endoplasmic reticulum. This second route may supplement this pathway. All membrane-localized enzymes are coloured dark green in the image. First, dihydroxyacetone phosphate (or glycerone phosphate) from glycolysis is used by the cytosolic enzyme glycerol-3-phosphate dehydrogenase [NAD(+)] to synthesize sn-glycerol 3-phosphate. Second, the mitochondrial outer membrane enzyme glycerol-3-phosphate acyltransferase esterifies an acyl-group to the sn-1 position of sn-glycerol 3-phosphate to form 1-acyl-sn-glycerol 3-phosphate (lysophosphatidic acid or LPA). Third, the enzyme 1-acyl-sn-glycerol-3-phosphate acyltransferase converts LPA into phosphatidic acid (PA or 1,2-diacyl-sn-glycerol 3-phosphate) by esterifying an acyl-group to the sn-2 position of the glycerol backbone. PA is then transferred to the inner mitochondrial membrane to continue cardiolipin synthesis. Fourth, magnesium-dependent phosphatidate cytidylyltransferase catalyzes the conversion of PA into CDP-diacylglycerol. Fifth, CDP-diacylglycerol--glycerol-3-phosphate 3-phosphatidyltransferase synthesizes phosphatidylglycerophosphate (PGP). Sixth, phosphatidylglycerophosphatase and protein-tyrosine phosphatase dephosphorylates PGP to form phosphatidylglycerol (PG). Last, cardiolipin synthase catalyzes the synthesis of cardiolipin by transferring a phosphatidyl group from a second CDP-diacylglycerol to PG. It requires a divalent metal cation cofactor. Newly synthesized cardiolipins undergo remodeling, a process carried out by the enzyme tafazzin. A mutated tafazzin gene disrupts this post-synthetic remodeling and causes Barth syndrome (BTHS), an X-linked human disease (PMID: 16973164). BTHS patients seem to lack acyl specificity and consequently, many potential cardiolipin species can exist (PMID: 16226238).

Proteins:
Phosphatidate cytidylyltransferase 2 (CDS2, O95674); Cardiolipin synthase (CRLS1, Q9UJA2); CDP-diacylglycerol--glycerol-3-phosphate 3-phosphatidyltransferase, mitochondrial (PGS1, Q32NB8); Glycerol-3-phosphate acyltransferase 1, mitochondrial (GPAM, Q9HCL2); Glycerol-3-phosphate dehydrogenase [NAD(+)], cytoplasmic (GPD1, P21695); Phosphatidylglycerophosphatase and protein-tyrosine phosphatase 1 (PTPMT1, Q8WUK0); 1-acyl-sn-glycerol-3-phosphate acyltransferase epsilon (AGPAT5, Q9NUQ2)

Metabolites:
Anteisotridecanoyl-CoA; CDP-DG(a-13:0/i-15:0); CDP-DG(a-25:0/i-12:0); CL(a-13:0/i-15:0/a-25:0/i-12:0); Coenzyme A; Cytidine monophosphate; Cytidine triphosphate; Dihydroxyacetone phosphate; Glycerol 3-phosphate; Hydrogen Ion; Isopentadecanoyl-CoA; LPA(a-13:0/0:0); NAD; NADH; PA(a-13:0/i-15:0); PG(a-13:0/i-15:0); PGP(a-13:0/i-15:0); Phosphate; Pyrophosphate; Water

Reactions and transport:
1. NADH + Dihydroxyacetone phosphate + Hydrogen Ion => NAD + Glycerol 3-phosphate; catalysed by Glycerol-3-phosphate dehydrogenase [NAD(+)], cytoplasmic (GPD1)
2. Anteisotridecanoyl-CoA + Glycerol 3-phosphate => Coenzyme A + LPA(a-13:0/0:0); catalysed by Glycerol-3-phosphate acyltransferase 1, mitochondrial (GPAM)
3. Isopentadecanoyl-CoA + LPA(a-13:0/0:0) => Coenzyme A + PA(a-13:0/i-15:0); catalysed by 1-acyl-sn-glycerol-3-phosphate acyltransferase epsilon (AGPAT5)
4. Cytidine triphosphate + PA(a-13:0/i-15:0) => CDP-DG(a-13:0/i-15:0) + Pyrophosphate; catalysed by Phosphatidate cytidylyltransferase 2 (CDS2); EC 2.7.7.41
5. CDP-DG(a-13:0/i-15:0) + Glycerol 3-phosphate => Cytidine monophosphate + PGP(a-13:0/i-15:0); catalysed by CDP-diacylglycerol--glycerol-3-phosphate 3-phosphatidyltransferase, mitochondrial (PGS1); EC 2.7.8.5
6. Water + PGP(a-13:0/i-15:0) => PG(a-13:0/i-15:0) + Phosphate; catalysed by Phosphatidylglycerophosphatase and protein-tyrosine phosphatase 1 (PTPMT1)
7. CDP-DG(a-25:0/i-12:0) + PG(a-13:0/i-15:0) => CL(a-13:0/i-15:0/a-25:0/i-12:0) + Cytidine monophosphate; catalysed by Cardiolipin synthase (CRLS1)

Linked pathways:
Glycolysis via Dihydroxyacetone phosphate

References:
PMID 16678169, PMID 21173190, PMID 22409430, PMID 18238778, PMID 16460752, PMID 24549054, PMID 7772607, PMID 14702039, PMID 17974005